Glycine and Serine Metabolism in Saccharomyces cerevisiae S288C
Subsystem of lgmncmodiMM904_NADcorrected_1127_MTHFDi (tlawrence3/Tasmanian-Devil), a genome-scale metabolic model of Saccharomyces cerevisiae S288C. It holds 8 reactions and 13 genes.
The model file names no subsystems; reactions are grouped by the subsystem or pathway that their identifiers have in BiGG, VMH, KEGG or MetaCyc, so a group may be only a fragment of its pathway.

- L_Alanine + Glyoxylate => Glycine + Pyruvate in the cytosol. Alanine glyoxylate aminotransferase  irreversible (EC 2.6.1.44), encoded by AGX1 [YFL030W].
- L_Serine + 5 6 7 8 Tetrahydrofolate <=> Glycine + 5 10 Methylenetetrahydrofolate in the cytosol. Glycine hydroxymethyltransferase, reversible (EC 2.1.2.1), encoded by SHM2 [YLR058C].
- Glycine + 5 6 7 8 Tetrahydrofolate => CO2 + 5 10 Methylenetetrahydrofolate in the mitochondrion. Glycine cleavage system  mitochondrial (EC 1.4.4.2, 1.8.1.4, 2.1.2.10), encoded by GCV1 [YDR019C] and GCV2 [YMR189W] and GCV3 [YAL044C] and LPD1 [YFL018C].
- L Aspartate 4 semialdehyde => L_Homoserine in the cytosol. Homoserine dehydrogenase  NADH   irreversible (EC 1.1.1.3), encoded by HOM6 [YJR139C].
- 3 Phospho D glycerate => 3_Phosphohydroxypyruvate in the cytosol. Phosphoglycerate dehydrogenase (EC 1.1.1.95), encoded by SER3 [YER081W] or SER33 [YIL074C].
- 3_Phosphohydroxypyruvate + L_Glutamate => 2_Oxoglutarate + O Phospho L serine in the cytosol. Phosphoserine transaminase (EC 2.6.1.52), encoded by SER1 [YOR184W].
- O Phospho L serine => L_Serine in the cytosol. Phosphoserine phosphatase (L-serine) (EC 3.1.3.3), encoded by SER2 [YGR208W].
- L_Serine => Pyruvate in the cytosol. L-serine deaminase (EC 4.3.1.15, 4.3.1.17, 4.3.1.19), encoded by CHA1 [YCL064C] or SDL1 [YIL168W].